Methane metabolism in Butyricimonas virosa
Subsystem of 544645.0 (lanl/friendlyNets), a genome-scale metabolic model of Butyricimonas virosa. It holds 4 reactions and 5 genes.
The model file names no subsystems; reactions are grouped by the subsystem or pathway that their identifiers have in BiGG, VMH, KEGG or MetaCyc, so a group may be only a fragment of its pathway.

1. S-(hydroxymethyl)glutathione synthase, EC 4.4.1.22
   Formaldehyde + GSH <-> S-(Hydroxymethyl)glutathione  (cytosol)

2. ATP:D-fructose-6-phosphate 1-phosphotransferase, EC 2.7.1.11
   D-fructose-6-phosphate + ATP -> D-fructose-1,6-bisphosphate + ADP + H+  (cytosol)
   Genes: QRO49751.1 or QRO49503.1

3. D-Fructose-1,6-bisphosphate 1-phosphohydrolase, EC 3.1.3.11
   H2O + D-fructose-1,6-bisphosphate -> Phosphate + D-fructose-6-phosphate  (cytosol)
   Genes: QRO50353.1

4. D-fructose-1,6-bisphosphate D-glyceraldehyde-3-phosphate-lyase (glycerone-phosphate-forming), EC 4.1.2.13
   D-fructose-1,6-bisphosphate <-> Glycerone-phosphate + Glyceraldehyde3-phosphate  (cytosol)
   Genes: QRO51616.1 or QRO51006.1

Genes: QRO49751.1, QRO49503.1, QRO50353.1, QRO51616.1, QRO51006.1